Pathway: Lysine biosynthesis - Salmonella enterica subsp. enterica serovar Tennessee
KEGG pathway senc00300
Organism: Salmonella enterica subsp. enterica serovar Tennessee (Prokaryotes > Bacteria > Enterobacteria > Salmonella)
Projected from a reference pathway through KEGG orthologs, so not all of it need apply to this organism.
Class: Metabolism > Amino acid metabolism

[Lysine biosynthesis, succinyl-DAP pathway, aspartate => lysine (module M00016, complete in this genome)]
Step 1: L-Aspartate => 4-Phospho-L-aspartate. ATP + L-Aspartate <=> ADP + 4-Phospho-L-aspartate (R00480, EC 2.7.2.4). Catalysed by aspartate kinase: SEET0819_04915; bifunctional aspartokinase / homoserine dehydrogenase 1: thrA (SEET0819_06910); bifunctional aspartokinase / homoserine dehydrogenase 2: metL (SEET0819_04350).
Step 2: 4-Phospho-L-aspartate => L-Aspartate 4-semialdehyde. L-Aspartate 4-semialdehyde + Orthophosphate + NADP+ <=> 4-Phospho-L-aspartate + NADPH + H+ (R02291, EC 1.2.1.11). Catalysed by aspartate-semialdehyde dehydrogenase: SEET0819_01285.
Step 3: L-Aspartate 4-semialdehyde => (2S,4S)-4-Hydroxy-2,3,4,5-tetrahydrodipicolinate. L-Aspartate 4-semialdehyde + Pyruvate <=> (2S,4S)-4-Hydroxy-2,3,4,5-tetrahydrodipicolinate + H2O (R10147, EC 4.3.3.7). Catalysed by 4-hydroxy-tetrahydrodipicolinate synthase: SEET0819_19895.
Step 4: (2S,4S)-4-Hydroxy-2,3,4,5-tetrahydrodipicolinate => 2,3,4,5-Tetrahydrodipicolinate. 2,3,4,5-Tetrahydrodipicolinate + NAD+ + H2O <=> (2S,4S)-4-Hydroxy-2,3,4,5-tetrahydrodipicolinate + NADH + H+ (R04198, EC 1.17.1.8). Catalysed by 4-hydroxy-tetrahydrodipicolinate reductase: SEET0819_07215. Alternatively: 2,3,4,5-Tetrahydrodipicolinate + NADP+ + H2O <=> (2S,4S)-4-Hydroxy-2,3,4,5-tetrahydrodipicolinate + NADPH + H+ (R04199, EC 1.17.1.8). Catalysed by 4-hydroxy-tetrahydrodipicolinate reductase: SEET0819_07215.
Step 5: 2,3,4,5-Tetrahydrodipicolinate => N-Succinyl-2-L-amino-6-oxoheptanedioate. Succinyl-CoA + 2,3,4,5-Tetrahydrodipicolinate + H2O <=> CoA + N-Succinyl-2-L-amino-6-oxoheptanedioate (R04365, EC 2.3.1.117). Catalysed by 2,3,4,5-tetrahydropyridine-2,6-dicarboxylate N-succinyltransferase: dapD (SEET0819_07995).
Step 6: N-Succinyl-2-L-amino-6-oxoheptanedioate <=> N-Succinyl-LL-2,6-diaminoheptanedioate. N-Succinyl-LL-2,6-diaminoheptanedioate + 2-Oxoglutarate <=> N-Succinyl-2-L-amino-6-oxoheptanedioate + L-Glutamate (R04475, EC 2.6.1.17). Catalysed by acetylornithine/N-succinyldiaminopimelate aminotransferase: argD (SEET0819_00940).
Step 7: N-Succinyl-LL-2,6-diaminoheptanedioate => LL-2,6-Diaminoheptanedioate. N-Succinyl-LL-2,6-diaminoheptanedioate + H2O <=> Succinate + LL-2,6-Diaminoheptanedioate (R02734, EC 3.5.1.18). Catalysed by succinyl-diaminopimelate desuccinylase: SEET0819_19865.
Step 8: LL-2,6-Diaminoheptanedioate <=> meso-2,6-Diaminoheptanedioate (R02735, EC 5.1.1.7). Catalysed by diaminopimelate epimerase: dapF (SEET0819_03575).
Step 9: meso-2,6-Diaminoheptanedioate => L-Lysine. meso-2,6-Diaminoheptanedioate <=> L-Lysine + CO2 (R00451, EC 4.1.1.20). Catalysed by diaminopimelate decarboxylase: SEET0819_21935.

[Further reactions]
* meso-2,6-Diaminoheptanedioate => UDP-N-acetylmuramoyl-L-alanyl-gamma-D-glutamyl-meso-2,6-diaminopimelate. ATP + UDP-N-acetylmuramoyl-L-alanyl-D-glutamate + meso-2,6-Diaminoheptanedioate <=> ADP + Orthophosphate + UDP-N-acetylmuramoyl-L-alanyl-gamma-D-glutamyl-meso-2,6-diaminopimelate (R02788, EC 6.3.2.13). Catalysed by UDP-N-acetylmuramoyl-L-alanyl-D-glutamate--2,6-diaminopimelate ligase: murE (SEET0819_07495).
* UDP-N-acetylmuramoyl-L-alanyl-gamma-D-glutamyl-meso-2,6-diaminopimelate => UDP-N-acetylmuramoyl-L-alanyl-D-glutamyl-6-carboxy-L-lysyl-D-alanyl-D-alanine. ATP + UDP-N-acetylmuramoyl-L-alanyl-gamma-D-glutamyl-meso-2,6-diaminopimelate + D-Alanyl-D-alanine <=> ADP + Orthophosphate + UDP-N-acetylmuramoyl-L-alanyl-D-glutamyl-6-carboxy-L-lysyl-D-alanyl-D-alanine (R04617, EC 6.3.2.10). Catalysed by UDP-N-acetylmuramoyl-tripeptide--D-alanyl-D-alanine ligase: murF (SEET0819_07500).
* L-Homoserine <=> L-Aspartate 4-semialdehyde. L-Homoserine + NAD+ <=> L-Aspartate 4-semialdehyde + NADH + H+ (R01773, EC 1.1.1.3). Catalysed by bifunctional aspartokinase / homoserine dehydrogenase 1: thrA; bifunctional aspartokinase / homoserine dehydrogenase 2: metL.
* L-Homoserine <=> L-Aspartate 4-semialdehyde. L-Homoserine + NADP+ <=> L-Aspartate 4-semialdehyde + NADPH + H+ (R01775, EC 1.1.1.3). Catalysed by bifunctional aspartokinase / homoserine dehydrogenase 1: thrA; bifunctional aspartokinase / homoserine dehydrogenase 2: metL.

[Modules complete in this genome]
* Lysine biosynthesis, succinyl-DAP pathway, aspartate => lysine (M00016)
